Glyoxylate and dicarboxylate metabolism - Klebsiella michiganensis KCTC 1686
KEGG pathway kox00630
Organism: Klebsiella michiganensis KCTC 1686 (Prokaryotes > Bacteria > Enterobacteria > Klebsiella)
Derived from the reference map by orthology, which does not show that the pathway is active here.
Class: Metabolism > Carbohydrate metabolism

## Glyoxylate cycle (module M00012, complete in this genome)
(1) Acetyl-CoA + Oxaloacetate <=> Citrate. Citrate + CoA <=> Acetyl-CoA + H2O + Oxaloacetate (R00351, EC 2.3.3.1). Catalysed by citrate synthase: KOX_25260, gltA (KOX_14565).
(2) Citrate <=> cis-Aconitate. Citrate <=> cis-Aconitate + H2O (R01325, EC 4.2.1.3). Catalysed by aconitate hydratase: KOX_18415, KOX_10580; aconitate hydratase 2 / 2-methylisocitrate dehydratase: KOX_16605, KOX_11075.
(3) cis-Aconitate <=> Isocitrate. Isocitrate <=> cis-Aconitate + H2O (R01900, EC 4.2.1.3). Catalysed by aconitate hydratase: KOX_18415, KOX_10580; aconitate hydratase 2 / 2-methylisocitrate dehydratase: KOX_16605, KOX_11075.
(4) Isocitrate => Glyoxylate. Isocitrate <=> Succinate + Glyoxylate (R00479, EC 4.1.3.1). Catalysed by isocitrate/methylisocitrate lyase: KOX_08045.
(5) Acetyl-CoA + Glyoxylate <=> (S)-Malate. (S)-Malate + CoA <=> Acetyl-CoA + H2O + Glyoxylate (R00472, EC 2.3.3.9). Catalysed by malate synthase: KOX_08040.
(6) (S)-Malate <=> Oxaloacetate. (S)-Malate + NAD+ <=> Oxaloacetate + NADH + H+ (R00342, EC 1.1.1.37). Catalysed by malate dehydrogenase: KOX_04000.

## Further reactions
  Acetyl-CoA => Acetoacetyl-CoA. 2 Acetyl-CoA <=> CoA + Acetoacetyl-CoA (R00238, EC 2.3.1.9). Catalysed by acetyl-CoA C-acetyltransferase: KOX_01800, KOX_02110, KOX_02020.
  (R)-Methylmalonyl-CoA <=> Succinyl-CoA (R00833, EC 5.4.99.2). Catalysed by methylmalonyl-CoA mutase: KOX_02540.
  2-Phosphoglycolate => Glycolate. 2-Phosphoglycolate + H2O <=> Glycolate + Orthophosphate (R01334, EC 3.1.3.18). Catalysed by phosphoglycolate phosphatase: KOX_04585.
  Hydrogen peroxide => Oxygen. 2 Hydrogen peroxide <=> Oxygen + 2 H2O (R00009, EC 1.11.1.6). Catalysed by catalase: KOX_26215, katE (KOX_18225).
  Glycine => L-Serine. 5,10-Methylenetetrahydrofolate + Glycine + H2O <=> Tetrahydrofolate + L-Serine (R00945, EC 2.1.2.1). Catalysed by glycine hydroxymethyltransferase: glyA (KOX_27430).
  Hydroxypyruvate => D-Glycerate. D-Glycerate + NAD+ <=> Hydroxypyruvate + NADH + H+ (R01388, EC 1.1.1.81). Catalysed by glyoxylate/hydroxypyruvate/2-ketogluconate reductase: KOX_05560; glyoxylate/hydroxypyruvate reductase: KOX_00275, ghrA (KOX_17100).
  Hydroxypyruvate => D-Glycerate. D-Glycerate + NADP+ <=> Hydroxypyruvate + NADPH + H+ (R01392, EC 1.1.1.79, 1.1.1.81). Catalysed by glyoxylate/hydroxypyruvate/2-ketogluconate reductase: KOX_05560; glyoxylate/hydroxypyruvate reductase: KOX_00275, ghrA.
  Glycine => Ammonia. Glycine + Tetrahydrofolate + NAD+ <=> 5,10-Methylenetetrahydrofolate + Ammonia + CO2 + NADH + H+ (R01221, EC 1.4.1.27). Catalysed by glycine cleavage system P protein (glycine dehydrogenase): KOX_02480; dihydrolipoyl dehydrogenase: KOX_20455, KOX_11055; glycine cleavage system T protein (aminomethyltransferase): gcvT (KOX_02490); glycine cleavage system H protein: KOX_02485.
  L-Glutamate => L-threo-3-Methylaspartate. L-threo-3-Methylaspartate <=> L-Glutamate (R00262, EC 5.4.99.1). Catalysed by methylaspartate mutase sigma subunit: KOX_14680; methylaspartate mutase epsilon subunit: KOX_14670.
  L-threo-3-Methylaspartate => Mesaconate. L-threo-3-Methylaspartate <=> Mesaconate + Ammonia (R03696, EC 4.3.1.2). Catalysed by methylaspartate ammonia-lyase: KOX_14665.
  Formate <=> CO2. Formate + NAD+ <=> H+ + CO2 + NADH (R00519, EC 1.17.1.9). Catalysed by formate dehydrogenase major subunit: KOX_06945, KOX_06950; formate dehydrogenase iron-sulfur subunit: KOX_06940; formate dehydrogenase subunit gamma: KOX_06935.
  Glycolaldehyde <=> Glycolate. Glycolaldehyde + NAD+ + H2O <=> Glycolate + NADH + H+ (R01333, EC 1.2.1.21). Catalysed by lactaldehyde dehydrogenase / glycolaldehyde dehydrogenase: KOX_19535.
  Glycolate <=> Glyoxylate. Glycolate + NADP+ <=> Glyoxylate + NADPH + H+ (R00465, EC 1.1.1.79). Catalysed by glyoxylate/hydroxypyruvate/2-ketogluconate reductase: KOX_05560; glyoxylate/hydroxypyruvate reductase: KOX_00275, ghrA.
  L-Glutamate => L-Glutamine. ATP + L-Glutamate + Ammonia <=> ADP + Orthophosphate + L-Glutamine (R00253, EC 6.3.1.2). Catalysed by glutamine synthetase: glnA (KOX_06895).
  D-Glycerate <=> 2-Hydroxy-3-oxopropanoate. D-Glycerate + NAD+ <=> 2-Hydroxy-3-oxopropanoate + NADH + H+ (R01745, EC 1.1.1.60). Catalysed by 2-hydroxy-3-oxopropionate reductase: garR (KOX_03465).
  D-Glycerate <=> 2-Hydroxy-3-oxopropanoate. D-Glycerate + NADP+ <=> 2-Hydroxy-3-oxopropanoate + NADPH + H+ (R01747, EC 1.1.1.60). Catalysed by 2-hydroxy-3-oxopropionate reductase: garR.
  D-Glycerate => 2-Phospho-D-glycerate. D-Glycerate + ATP <=> 2-Phospho-D-glycerate + ADP (R08572, EC 2.7.1.165). Catalysed by glycerate 2-kinase: KOX_02045, KOX_03460, KOX_01170.
  Acetate => Acetyl-CoA. ATP + Acetate + CoA <=> AMP + Diphosphate + Acetyl-CoA (R00235, EC 6.2.1.1). Catalysed by acetyl-CoA synthetase: KOX_08465.
  (R,R)-Tartaric acid <=> Oxaloacetate. (R,R)-Tartaric acid <=> Oxaloacetate + H2O (R00339, EC 4.2.1.32). Catalysed by L(+)-tartrate dehydratase alpha subunit: KOX_03980; L(+)-tartrate dehydratase beta subunit: KOX_03975.
  4-Hydroxy-2-oxoglutarate <=> Pyruvate + Glyoxylate (R00470, EC 4.1.3.42). Catalysed by 2-dehydro-3-deoxyphosphogluconate aldolase / (4S)-4-hydroxy-2-oxoglutarate aldolase: KOX_23850.
  N-Formylderivatives => Formate. N-Formyl-L-glutamate + H2O <=> Formate + L-Glutamate (R00525, EC 3.5.1.68). Catalysed by N-formylglutamate deformylase: KOX_11970.
  N-Formylderivatives => Formate. 10-Formyltetrahydrofolate + H2O <=> Formate + Tetrahydrofolate (R00944, EC 3.5.1.10). Catalysed by formyltetrahydrofolate deformylase: purU (KOX_23060).
  Ethylene glycol <=> Glycolaldehyde. Ethylene glycol + NAD+ <=> Glycolaldehyde + NADH + H+ (R01781, EC 1.1.1.77). Catalysed by lactaldehyde reductase: KOX_00865.
  meso-Tartaric acid <=> 2-Hydroxy-3-oxosuccinate. meso-Tartaric acid + NAD+ <=> 2-Hydroxy-3-oxosuccinate + NADH + H+ (R02545, EC 1.1.1.93). Catalysed by tartrate dehydrogenase/decarboxylase / D-malate dehydrogenase: KOX_16905.
  (R,R)-Tartaric acid <=> 2-Hydroxy-3-oxosuccinate. (R,R)-Tartaric acid + NAD+ <=> 2-Hydroxy-3-oxosuccinate + NADH + H+ (R06180, EC 1.1.1.93). Catalysed by tartrate dehydrogenase/decarboxylase / D-malate dehydrogenase: KOX_16905.

## Modules complete in this genome
  Glyoxylate cycle (M00012)
  Glycine cleavage system (M00621)
